Exchange and demand reactions in an organism or community that the file does not name
Subsystem of GCF_001423465 (apachecolab/GEM-Generation-Pipeline), a genome-scale metabolic model of an organism or community that the file does not name. It holds 9 reactions.

Boundary reactions, extracellular space, both ways: Arbutin 6-phosphate; D-Mannitol 1-phosphate; Propanoyl phosphate; L-Rhamnose.

Boundary reactions, cytosol, leaves the system: 5-Methylthio-5-deoxy-D-ribulose 1-phosphate; 2-Octaprenyl-6-hydroxyphenol; 5'-deoxyribose; Heme O C49H56FeN4O5; Siroheme.